One subsystem of ModifiedShewyMR1_Mar2009 (benbowen/shewymodelfitness), a genome-scale metabolic model of Shewanella oneidensis MR-1: 11 reactions and 16 genes.

reaction | equation | compartment | EC | gene rule | PMID
cysteine synthase | O-Acetyl-L-serine + Hydrogen sulfide → Acetate + L-Cysteine | cytosol | 4.2.99.8 | (SO2903) or (SO3598) | -
aspartate transaminase | 2-Oxoglutarate + L-Cysteine ⇌ L-Glutamate + Mercaptopyruvate | cytosol | 2.6.1.1 | (SO2350) or (SO2406) | -
3-mercaptopyruvate sulfurtransferase | Mercaptopyruvate + Sulfite → Pyruvate + Thiosulfate | cytosol | 2.8.1.2 | SO1261 | -
O-acetyl-L-serine sulfhydrylase | O-Acetyl-L-serine + Thiosulfate → Acetate + S-Sulfo-L-cysteine | cytosol | 2.5.1.47 | (SO4056) or (SO3598) | -
Cysteinyl-tRNA synthetase | ATP + L-Cysteine + tRNA(Cys) → AMP + L-Cysteinyl-tRNA(Cys) + Diphosphate | cytosol | 6.1.1.16 | SO1791 | -
cystathionine b-lyase | L-Cystathionine + H2O → L-Homocysteine + Ammonium + Pyruvate | cytosol | 4.4.1.8 | SO2191 | -
sulfate adenylyltransferase | ATP + GTP + H2O + Sulfate → Adenosine 5'-phosphosulfate + GDP + Phosphate + Diphosphate | cytosol | 2.7.7.4 | SO3726 and SO3727 | -
adenylyl-sulfate kinase | Adenosine 5'-phosphosulfate + ATP → ADP + H+ + 3'-Phosphoadenylyl sulfate | cytosol | 2.7.1.25 | SO3723 | -
phosphoadenylyl-sulfate reductase (thioredoxin) | 3'-Phosphoadenylyl sulfate + Reduced thioredoxin → 2 H+ + Adenosine 3',5'-bisphosphate + Sulfite + Oxidized thioredoxin | cytosol | 1.8.4.8 | SO3736 | -
3',5'-bisphosphate nucleotidase | H2O + Adenosine 3',5'-bisphosphate → AMP + Phosphate | cytosol | 3.1.3.7 | (SO0191) or (SO1655) | -
sulfite reductase (NADPH2) | 3 H2O + Hydrogen sulfide + 3 NADP+ ⇌ 4 H+ + 3 NADPH + Sulfite | cytosol | 1.8.1.2 | SO3737 and SO3738 | -

Genes: SO3723, SO2350, SO2406, SO0191, SO1655, SO2903, SO3598, SO2191, SO1791, SO1261, SO3736, SO3726, SO3727, SO4056, SO3737, SO3738

Subsystem: Cysteine Metabolism